Organism: Escherichia coli O55:H7 str. CB9615
Category: Metabolite Pathway / Metabolic
Propagated by homology from SMP0000994

Description:
The biosynthesis of Valine and L-leucine from pyruvic acid starts with pyruvic acid interacting with a hydrogen ion through a acetolactate synthase / acetohydroxybutanoate synthase resulting in a release of a carbon dioxide, a (S)-2-acetolactate. The latter compound then interacts with a hydrogen ion through a NADPH-driven acetohydroxy acid isomeroreductase resulting in the release of a NADP, a (R) 2,3-dihydroxy-3-methylvalerate. The latter compound is then dehydrated by a dihydroxy acid dehydratase resulting in the release of a water molecule an 3-methyl-2-oxovaleric acid. The 3-methyl-2-oxovaleric acid can produce an L-valine by interacting with a L-glutamic acid through a Valine Transaminase resulting in the release of a Oxoglutaric acid and a L-valine. The 3-methyl-2-oxovaleric acid then interacts with an acetyl-CoA and a water molecule through a 2-isopropylmalate synthase resulting in the release of a hydrogen ion, a Coenzyme A and a 2-Isopropylmalic acid. The isopropylimalic acid is then hydrated by interacting with a isopropylmalate isomerase resulting in a 3-isopropylmalate. This compound then interacts with an NAD driven 3-isopropylmalate dehydrogenase resulting in a NADH, a hydrogen ion and a 2-isopropyl-3-oxosuccinate. The latter compound then interacts with hydrogen ion spontaneously resulting in a carbon dioxide and a ketoleucine. The ketoleucine then interacts with a L-glutamic acid through a branched-chain amino-acid aminotransferase resulting in the oxoglutaric acid and L-leucine.

References:
PMID 6308579, PMID 1630901, PMID 9278503, PMID 3003115, PMID 1379743, PMID 7771772, PMID 3315862, PMID 3550695, PMID 16738553, PMID 3897211, PMID 392469, PMID 2124684

Pathway: Secondary Metabolites: Valine and L-Leucine Biosynthesis from Pyruvate (SMP0465020)